GCA_003086385-draft (mjrimon/Sulfolobus-panGEM), a genome-scale metabolic model of an organism or community that the file does not name: subsystems with one or two reactions

succinate to chytochrome c oxidase via cytochrome c6
1. Ferrocytochrome-c:oxygen oxidoreductase (rxn00058_c0), EC 7.1.1.9
   O2 + 4 H+ + 4 Cytochrome c2+ -> 2 H2O + 4 Cytochrome c3+  (cytosol)
   Genes: PVU68116.1

succinate to cytochrome c oxidase via plastocyanin
1. Ferrocytochrome-c:oxygen oxidoreductase (rxn00058_c0), EC 7.1.1.9
   O2 + 4 H+ + 4 Cytochrome c2+ -> 2 H2O + 4 Cytochrome c3+  (cytosol)
   Genes: PVU68116.1

aerobic respiration I (cytochrome c)
1. Ferrocytochrome-c:oxygen oxidoreductase (rxn00058_c0), EC 7.1.1.9
   O2 + 4 H+ + 4 Cytochrome c2+ -> 2 H2O + 4 Cytochrome c3+  (cytosol)
   Genes: PVU68116.1

arsenite oxidation I (respiratory)
1. Ferrocytochrome-c:oxygen oxidoreductase (rxn00058_c0), EC 7.1.1.9
   O2 + 4 H+ + 4 Cytochrome c2+ -> 2 H2O + 4 Cytochrome c3+  (cytosol)
   Genes: PVU68116.1

Fe(II) oxidation
1. Ferrocytochrome-c:oxygen oxidoreductase (rxn00058_c0), EC 7.1.1.9
   O2 + 4 H+ + 4 Cytochrome c2+ -> 2 H2O + 4 Cytochrome c3+  (cytosol)
   Genes: PVU68116.1

aerobic respiration II (cytochrome c) (yeast)
1. Ferrocytochrome-c:oxygen oxidoreductase (rxn00058_c0), EC 7.1.1.9
   O2 + 4 H+ + 4 Cytochrome c2+ -> 2 H2O + 4 Cytochrome c3+  (cytosol)
   Genes: PVU68116.1

arsenite to oxygen electron transfer (via azurin)
1. Ferrocytochrome-c:oxygen oxidoreductase (rxn00058_c0), EC 7.1.1.9
   O2 + 4 H+ + 4 Cytochrome c2+ -> 2 H2O + 4 Cytochrome c3+  (cytosol)
   Genes: PVU68116.1

NADPH to cytochrome c oxidase via plastocyanin
1. Ferrocytochrome-c:oxygen oxidoreductase (rxn00058_c0), EC 7.1.1.9
   O2 + 4 H+ + 4 Cytochrome c2+ -> 2 H2O + 4 Cytochrome c3+  (cytosol)
   Genes: PVU68116.1

PWY1
1. Ferrocytochrome-c:oxygen oxidoreductase (rxn00058_c0), EC 7.1.1.9
   O2 + 4 H+ + 4 Cytochrome c2+ -> 2 H2O + 4 Cytochrome c3+  (cytosol)
   Genes: PVU68116.1

NAD salvage pathway V (PNC V cycle)
1. deamido-NAD+:ammonia ligase (AMP-forming) (rxn00138_c0), EC 6.3.1.5
   ATP + NH3 + Deamido-NAD -> 2 H+ + NAD + PPi + AMP  (cytosol)
   Genes: PVU68060.1 or PVU67990.1
2. Deamido-NAD+:L-glutamine amido-ligase (AMP-forming) (rxn00190_c0), EC 6.3.5.1
   H2O + ATP + Deamido-NAD + L-Glutamine -> 2 H+ + NAD + PPi + AMP + L-Glutamate  (cytosol)
   Genes: PVU68060.1

pyridine nucleotide cycling (plants)
1. deamido-NAD+:ammonia ligase (AMP-forming) (rxn00138_c0), EC 6.3.1.5
   ATP + NH3 + Deamido-NAD -> 2 H+ + NAD + PPi + AMP  (cytosol)
   Genes: PVU68060.1 or PVU67990.1
2. Deamido-NAD+:L-glutamine amido-ligase (AMP-forming) (rxn00190_c0), EC 6.3.5.1
   H2O + ATP + Deamido-NAD + L-Glutamine -> 2 H+ + NAD + PPi + AMP + L-Glutamate  (cytosol)
   Genes: PVU68060.1

NAD biosynthesis from 2-amino-3-carboxymuconate semialdehyde
1. deamido-NAD+:ammonia ligase (AMP-forming) (rxn00138_c0), EC 6.3.1.5
   ATP + NH3 + Deamido-NAD -> 2 H+ + NAD + PPi + AMP  (cytosol)
   Genes: PVU68060.1 or PVU67990.1
2. Deamido-NAD+:L-glutamine amido-ligase (AMP-forming) (rxn00190_c0), EC 6.3.5.1
   H2O + ATP + Deamido-NAD + L-Glutamine -> 2 H+ + NAD + PPi + AMP + L-Glutamate  (cytosol)
   Genes: PVU68060.1

NAD salvage pathway II (PNC IV cycle)
1. deamido-NAD+:ammonia ligase (AMP-forming) (rxn00138_c0), EC 6.3.1.5
   ATP + NH3 + Deamido-NAD -> 2 H+ + NAD + PPi + AMP  (cytosol)
   Genes: PVU68060.1 or PVU67990.1
2. Deamido-NAD+:L-glutamine amido-ligase (AMP-forming) (rxn00190_c0), EC 6.3.5.1
   H2O + ATP + Deamido-NAD + L-Glutamine -> 2 H+ + NAD + PPi + AMP + L-Glutamate  (cytosol)
   Genes: PVU68060.1

NAD de novo biosynthesis IV (anaerobic)
1. deamido-NAD+:ammonia ligase (AMP-forming) (rxn00138_c0), EC 6.3.1.5
   ATP + NH3 + Deamido-NAD -> 2 H+ + NAD + PPi + AMP  (cytosol)
   Genes: PVU68060.1 or PVU67990.1
2. Deamido-NAD+:L-glutamine amido-ligase (AMP-forming) (rxn00190_c0), EC 6.3.5.1
   H2O + ATP + Deamido-NAD + L-Glutamine -> 2 H+ + NAD + PPi + AMP + L-Glutamate  (cytosol)
   Genes: PVU68060.1

NAD de novo biosynthesis III
1. deamido-NAD+:ammonia ligase (AMP-forming) (rxn00138_c0), EC 6.3.1.5
   ATP + NH3 + Deamido-NAD -> 2 H+ + NAD + PPi + AMP  (cytosol)
   Genes: PVU68060.1 or PVU67990.1
2. Deamido-NAD+:L-glutamine amido-ligase (AMP-forming) (rxn00190_c0), EC 6.3.5.1
   H2O + ATP + Deamido-NAD + L-Glutamine -> 2 H+ + NAD + PPi + AMP + L-Glutamate  (cytosol)
   Genes: PVU68060.1

NAD salvage pathway I (PNC VI cycle)
1. deamido-NAD+:ammonia ligase (AMP-forming) (rxn00138_c0), EC 6.3.1.5
   ATP + NH3 + Deamido-NAD -> 2 H+ + NAD + PPi + AMP  (cytosol)
   Genes: PVU68060.1 or PVU67990.1
2. Deamido-NAD+:L-glutamine amido-ligase (AMP-forming) (rxn00190_c0), EC 6.3.5.1
   H2O + ATP + Deamido-NAD + L-Glutamine -> 2 H+ + NAD + PPi + AMP + L-Glutamate  (cytosol)
   Genes: PVU68060.1

NAD de novo biosynthesis I (from aspartate)
1. deamido-NAD+:ammonia ligase (AMP-forming) (rxn00138_c0), EC 6.3.1.5
   ATP + NH3 + Deamido-NAD -> 2 H+ + NAD + PPi + AMP  (cytosol)
   Genes: PVU68060.1 or PVU67990.1
2. Deamido-NAD+:L-glutamine amido-ligase (AMP-forming) (rxn00190_c0), EC 6.3.5.1
   H2O + ATP + Deamido-NAD + L-Glutamine -> 2 H+ + NAD + PPi + AMP + L-Glutamate  (cytosol)
   Genes: PVU68060.1

superoxide radicals degradation
1. Superoxide:superoxide oxidoreductase (rxn00206_c0), EC 1.15.1.1
   2 H+ + 2 O2- -> O2 + H2O2  (cytosol)
   Genes: PVU68083.1

ethylene biosynthesis III (microbes)
1. Superoxide:superoxide oxidoreductase (rxn00206_c0), EC 1.15.1.1
   2 H+ + 2 O2- -> O2 + H2O2  (cytosol)
   Genes: PVU68083.1

reductive TCA cycle II
1. (3S)-citryl-CoA oxaloacetate-lyase (acetyl-CoA-forming) (rxn00259_c0), EC 4.1.3.34
   (3S)-Citryl-CoA <-> H+ + Acetyl-CoA + Oxaloacetate  (cytosol)
   Genes: PVU68117.1

citrate degradation
1. (3S)-citryl-CoA oxaloacetate-lyase (acetyl-CoA-forming) (rxn00259_c0), EC 4.1.3.34
   (3S)-Citryl-CoA <-> H+ + Acetyl-CoA + Oxaloacetate  (cytosol)
   Genes: PVU68117.1
2. 1-hydroxyphenazine synthase (rxn13787_c0), EC 4.1.3.34
   O2 + H+ + NADH + phenazine-1-carboxylic acid <-> H2O + NAD + CO2 + 1-hydroxyphenazine  (cytosol)
   Genes: PVU68117.1 or PVU68138.1

glycine biosynthesis III
1. L-Alanine:glyoxylate aminotransferase (rxn00272_c0), EC 2.6.1.44
   L-Alanine + Glyoxalate -> Pyruvate + Glycine  (cytosol)
   Genes: PVU68088.1

pyrimidine deoxyribonucleotides de novo biosynthesis II
1. CTP aminohydrolase (rxn00407_c0), EC 3.5.4.13
   H+ + H2O + CTP -> NH3 + UTP  (cytosol)
   Genes: PVU68223.1
2. dCTP aminohydrolase (rxn01672_c0), EC 3.5.4.13
   H+ + H2O + dCTP -> NH3 + dUTP  (cytosol)
   Genes: PVU68223.1

creatinine degradation I
1. Sarcosine:oxygen oxidoreductase (demethylating) (rxn00433_c0), EC 1.5.3.1
   O2 + H2O + Sarcosine -> H2O2 + Glycine + Formaldehyde  (cytosol)
   Genes: PVU68219.1 and PVU68220.1

glycine betaine degradation I
1. Sarcosine:oxygen oxidoreductase (demethylating) (rxn00433_c0), EC 1.5.3.1
   O2 + H2O + Sarcosine -> H2O2 + Glycine + Formaldehyde  (cytosol)
   Genes: PVU68219.1 and PVU68220.1

creatinine degradation II
1. Sarcosine:oxygen oxidoreductase (demethylating) (rxn00433_c0), EC 1.5.3.1
   O2 + H2O + Sarcosine -> H2O2 + Glycine + Formaldehyde  (cytosol)
   Genes: PVU68219.1 and PVU68220.1

L-arginine degradation VII (arginase 3 pathway)
1. L-ornithine ammonia-lyase (cyclizing; L-proline-forming) (rxn00471_c0), EC 4.3.1.12
   Ornithine -> NH3 + L-Proline  (cytosol)
   Genes: PVU68089.1

L-ornithine degradation I (L-proline biosynthesis)
1. L-ornithine ammonia-lyase (cyclizing; L-proline-forming) (rxn00471_c0), EC 4.3.1.12
   Ornithine -> NH3 + L-Proline  (cytosol)
   Genes: PVU68089.1

L-proline biosynthesis II (from arginine)
1. L-ornithine ammonia-lyase (cyclizing; L-proline-forming) (rxn00471_c0), EC 4.3.1.12
   Ornithine -> NH3 + L-Proline  (cytosol)
   Genes: PVU68089.1

L-tyrosine biosynthesis II
1. L-arogenate:NADP+ oxidoreductase (rxn00526_c0), EC 1.3.1.78
   NADP + Pretyrosine -> CO2 + NADPH + L-Tyrosine  (cytosol)
   Genes: PVU68171.1

GDP-mannose biosynthesis
1. GTP:alpha-D-mannose-1-phosphate guanylyltransferase (rxn00641_c0), EC 2.7.7.13
   GTP + D-Mannose1-phosphate -> PPi + GDP-mannose  (cytosol)
   Genes: PVU68082.1

glycogen biosynthesis I (from ADP-D-Glucose)
1. ATP:alpha-D-glucose-1-phosphate adenylyltransferase (rxn00695_c0), EC 2.7.7.27
   ATP + Glucose-1-phosphate <-> PPi + ADPglucose  (cytosol)
   Genes: PVU68270.1

starch biosynthesis
1. ATP:alpha-D-glucose-1-phosphate adenylyltransferase (rxn00695_c0), EC 2.7.7.27
   ATP + Glucose-1-phosphate <-> PPi + ADPglucose  (cytosol)
   Genes: PVU68270.1

glucosylglycerol biosynthesis
1. ATP:alpha-D-glucose-1-phosphate adenylyltransferase (rxn00695_c0), EC 2.7.7.27
   ATP + Glucose-1-phosphate <-> PPi + ADPglucose  (cytosol)
   Genes: PVU68270.1

adenine and adenosine salvage II
1. Adenosine ribohydrolase (rxn00927_c0), EC 3.2.2.1
   H2O + Adenosine -> D-Ribose + Adenine  (cytosol)
   Genes: PVU68251.1
2. Adenosine ribohydrolase (rxn15162_c0), EC 3.2.2.1
   H2O + Adenosine <-> Adenine + beta-D-Ribofuranose  (cytosol)
   Genes: PVU68251.1

cyanide detoxification II
1. formamide hydro-lyase (cyanide-forming) (rxn01023_c0), EC 4.2.1.66
   H2O + HCN -> Formamide  (cytosol)
   Genes: PVU68060.1

glycolysis III (from glucose)
1. 2-Phospho-D-glycerate 2,3-phosphomutase (rxn01106_c0), EC 5.4.2.12
   2-Phospho-D-glycerate <-> 3-Phosphoglycerate  (cytosol)
   Genes: PVU68010.1 or PVU68077.1

gluconeogenesis I
1. 2-Phospho-D-glycerate 2,3-phosphomutase (rxn01106_c0), EC 5.4.2.12
   2-Phospho-D-glycerate <-> 3-Phosphoglycerate  (cytosol)
   Genes: PVU68010.1 or PVU68077.1

glycolysis I (from glucose 6-phosphate)
1. 2-Phospho-D-glycerate 2,3-phosphomutase (rxn01106_c0), EC 5.4.2.12
   2-Phospho-D-glycerate <-> 3-Phosphoglycerate  (cytosol)
   Genes: PVU68010.1 or PVU68077.1

heterolactic fermentation
1. 2-Phospho-D-glycerate 2,3-phosphomutase (rxn01106_c0), EC 5.4.2.12
   2-Phospho-D-glycerate <-> 3-Phosphoglycerate  (cytosol)
   Genes: PVU68010.1 or PVU68077.1

Bifidobacterium shunt
1. 2-Phospho-D-glycerate 2,3-phosphomutase (rxn01106_c0), EC 5.4.2.12
   2-Phospho-D-glycerate <-> 3-Phosphoglycerate  (cytosol)
   Genes: PVU68010.1 or PVU68077.1

glycolysis V (Pyrococcus)
1. 2-Phospho-D-glycerate 2,3-phosphomutase (rxn01106_c0), EC 5.4.2.12
   2-Phospho-D-glycerate <-> 3-Phosphoglycerate  (cytosol)
   Genes: PVU68010.1 or PVU68077.1

glycolysis IV (plant cytosol)
1. 2-Phospho-D-glycerate 2,3-phosphomutase (rxn01106_c0), EC 5.4.2.12
   2-Phospho-D-glycerate <-> 3-Phosphoglycerate  (cytosol)
   Genes: PVU68010.1 or PVU68077.1

formaldehyde assimilation I (serine pathway)
1. 2-Phospho-D-glycerate 2,3-phosphomutase (rxn01106_c0), EC 5.4.2.12
   2-Phospho-D-glycerate <-> 3-Phosphoglycerate  (cytosol)
   Genes: PVU68010.1 or PVU68077.1

Entner-Doudoroff pathway III (semi-phosphorylative)
1. 2-Phospho-D-glycerate 2,3-phosphomutase (rxn01106_c0), EC 5.4.2.12
   2-Phospho-D-glycerate <-> 3-Phosphoglycerate  (cytosol)
   Genes: PVU68010.1 or PVU68077.1

glycolysis II (from fructose 6-phosphate)
1. 2-Phospho-D-glycerate 2,3-phosphomutase (rxn01106_c0), EC 5.4.2.12
   2-Phospho-D-glycerate <-> 3-Phosphoglycerate  (cytosol)
   Genes: PVU68010.1 or PVU68077.1

Rubisco shunt
1. 2-Phospho-D-glycerate 2,3-phosphomutase (rxn01106_c0), EC 5.4.2.12
   2-Phospho-D-glycerate <-> 3-Phosphoglycerate  (cytosol)
   Genes: PVU68010.1 or PVU68077.1

Rapoport-Luebering glycolytic shunt
1. 2-Phospho-D-glycerate 2,3-phosphomutase (rxn01106_c0), EC 5.4.2.12
   2-Phospho-D-glycerate <-> 3-Phosphoglycerate  (cytosol)
   Genes: PVU68010.1 or PVU68077.1

gluconeogenesis III
1. 2-Phospho-D-glycerate 2,3-phosphomutase (rxn01106_c0), EC 5.4.2.12
   2-Phospho-D-glycerate <-> 3-Phosphoglycerate  (cytosol)
   Genes: PVU68010.1 or PVU68077.1

photorespiration II
1. 2-Phospho-D-glycerate 2,3-phosphomutase (rxn01106_c0), EC 5.4.2.12
   2-Phospho-D-glycerate <-> 3-Phosphoglycerate  (cytosol)
   Genes: PVU68010.1 or PVU68077.1

PWY-8404
1. 2-Phospho-D-glycerate 2,3-phosphomutase (rxn01106_c0), EC 5.4.2.12
   2-Phospho-D-glycerate <-> 3-Phosphoglycerate  (cytosol)
   Genes: PVU68010.1 or PVU68077.1

BIFIDOSHUNT2
1. 2-Phospho-D-glycerate 2,3-phosphomutase (rxn01106_c0), EC 5.4.2.12
   2-Phospho-D-glycerate <-> 3-Phosphoglycerate  (cytosol)
   Genes: PVU68010.1 or PVU68077.1

trehalose degradation VI (periplasmic)
1. D-glucose 1-epimerase (rxn01171_c0), EC 5.1.3.3
   D-Glucose <-> beta-D-Glucose  (cytosol)
   Genes: PVU68128.1
2. aldose-1-epimerase (rxn08582_c0), EC 5.1.3.3
   beta D-Galactose <-> Galactose  (cytosol)
   Genes: PVU68128.1

D-galactose degradation I (Leloir pathway)
1. D-glucose 1-epimerase (rxn01171_c0), EC 5.1.3.3
   D-Glucose <-> beta-D-Glucose  (cytosol)
   Genes: PVU68128.1
2. aldose-1-epimerase (rxn08582_c0), EC 5.1.3.3
   beta D-Galactose <-> Galactose  (cytosol)
   Genes: PVU68128.1

acrylate degradation
1. 3-hydroxypropanoate:NAD+ oxidoreductase (rxn01174_c0), EC 1.1.1.59
   NAD + Hydracrylic acid <-> H+ + NADH + 3-Oxopropanoate  (cytosol)
   Genes: PVU68206.1
2. 3-Hydroxypropionyl-CoA hydro-lyase (rxn02181_c0), EC 4.2.1.116
   3-Hydroxypropanoyl-CoA <-> H2O + Acrylyl-CoA  (cytosol)
   Genes: PVU68197.1 and PVU68206.1

propanoyl-CoA degradation II
1. 3-hydroxypropanoate:NAD+ oxidoreductase (rxn01174_c0), EC 1.1.1.59
   NAD + Hydracrylic acid <-> H+ + NADH + 3-Oxopropanoate  (cytosol)
   Genes: PVU68206.1
2. 3-Hydroxypropionyl-CoA hydro-lyase (rxn02181_c0), EC 4.2.1.116
   3-Hydroxypropanoyl-CoA <-> H2O + Acrylyl-CoA  (cytosol)
   Genes: PVU68197.1 and PVU68206.1

3-dimethylallyl-4-hydroxybenzoate biosynthesis
1. Prephenate:NAD+ oxidoreductase(decarboxylating) (rxn01268_c0), EC 1.3.1.12
   NAD + Prephenate -> NADH + CO2 + p-hydroxyphenylpyruvate  (cytosol)
   Genes: PVU68171.1

L-tyrosine biosynthesis I
1. Prephenate:NAD+ oxidoreductase(decarboxylating) (rxn01268_c0), EC 1.3.1.12
   NAD + Prephenate -> NADH + CO2 + p-hydroxyphenylpyruvate  (cytosol)
   Genes: PVU68171.1

3-dehydroquinate biosynthesis I
1. Phosphoenolpyruvate:D-erythrose-4-phosphate C-(1-carboxyvinyl)transferase (phosphate hydrolysing, 2-carboxy-2-oxoethyl-forming) (rxn01332_c0), EC 2.5.1.54, 4.1.2.15
   H2O + Phosphoenolpyruvate + D-Erythrose4-phosphate -> Phosphate + DAHP  (cytosol)
   Genes: PVU68170.1
2. 2-Dehydro-3-deoxy-D-arabino-heptonate 7-phosphate phosphate-lyase (cyclyzing) (rxn02212_c0), EC 4.2.3.4, 4.6.1.3
   DAHP -> Phosphate + 5-Dehydroquinate  (cytosol)
   Genes: PVU68169.1

shikimate degradation II
1. L-quinate:NAD+ 3-oxidoreductase (rxn01363_c0), EC 1.1.1.24
   NAD + Quinate <-> H+ + NADH + 5-Dehydroquinate  (cytosol)
   Genes: PVU68168.1

L-lysine biosynthesis IV
1. L-2-Aminoadipate:2-oxoglutarate aminotransferase (rxn01423_c0), EC 2.6.1.39
   2-Oxoglutarate + L-2-Aminoadipate <-> L-Glutamate + 2-Oxoadipate  (cytosol)
   Genes: PVU68088.1

L-lysine degradation XI (mammalian)
1. L-2-Aminoadipate:2-oxoglutarate aminotransferase (rxn01423_c0), EC 2.6.1.39
   2-Oxoglutarate + L-2-Aminoadipate <-> L-Glutamate + 2-Oxoadipate  (cytosol)
   Genes: PVU68088.1

L-lysine biosynthesis V
1. L-2-Aminoadipate:2-oxoglutarate aminotransferase (rxn01423_c0), EC 2.6.1.39
   2-Oxoglutarate + L-2-Aminoadipate <-> L-Glutamate + 2-Oxoadipate  (cytosol)
   Genes: PVU68088.1

L-lysine degradation V
1. L-2-Aminoadipate:2-oxoglutarate aminotransferase (rxn01423_c0), EC 2.6.1.39
   2-Oxoglutarate + L-2-Aminoadipate <-> L-Glutamate + 2-Oxoadipate  (cytosol)
   Genes: PVU68088.1

L-lysine degradation II (L-pipecolate pathway)
1. L-2-Aminoadipate:2-oxoglutarate aminotransferase (rxn01423_c0), EC 2.6.1.39
   2-Oxoglutarate + L-2-Aminoadipate <-> L-Glutamate + 2-Oxoadipate  (cytosol)
   Genes: PVU68088.1

phenylmercury acetate degradation
1. Hg:NADP+ oxidoreductase (rxn02021_c0), EC 1.16.1.1
   H+ + NADPH + Hg2+ -> NADP + Hg  (cytosol)
   Genes: PVU68020.1 or PVU68122.1

acrylate degradation II
1. 3-Hydroxypropionyl-CoA hydro-lyase (rxn02181_c0), EC 4.2.1.116
   3-Hydroxypropanoyl-CoA <-> H2O + Acrylyl-CoA  (cytosol)
   Genes: PVU68197.1 and PVU68206.1

gallate biosynthesis
1. 3-Dehydroquinate hydro-lyase (rxn02213_c0), EC 4.2.1.10
   5-Dehydroquinate -> H2O + 3-Dehydroshikimate  (cytosol)
   Genes: PVU68165.1

CMP-3-deoxy-D-manno-octulosonate biosynthesis
1. phosphoenolpyruvate:D-arabinose-5-phosphate C-(1-carboxyvinyl)transferase (phosphate-hydrolysing, 2-carboxy-2-oxoethyl-forming) (rxn02331_c0), EC 2.5.1.55, 4.1.2.16
   H2O + Phosphoenolpyruvate + D-Arabinose5-phosphate -> Phosphate + 3-Deoxy-D-manno-octulosonate8-phosphate  (cytosol)
   Genes: PVU68170.1

CMP-8-amino-3,8-dideoxy-D-manno-octulosonate biosynthesis
1. phosphoenolpyruvate:D-arabinose-5-phosphate C-(1-carboxyvinyl)transferase (phosphate-hydrolysing, 2-carboxy-2-oxoethyl-forming) (rxn02331_c0), EC 2.5.1.55, 4.1.2.16
   H2O + Phosphoenolpyruvate + D-Arabinose5-phosphate -> Phosphate + 3-Deoxy-D-manno-octulosonate8-phosphate  (cytosol)
   Genes: PVU68170.1

L-leucine degradation I
1. 3-Methylbutanoyl-CoA:(acceptor) 2,3-oxidoreductase (rxn02866_c0), EC 1.3.8.4
   H+ + FAD + Isovaleryl-CoA -> FADH2 + Dimethylacryloyl-CoA  (cytosol)
   Genes: PVU68138.1

4-hydroxyphenylacetate degradation
1. 5-Oxopent-3-ene-1,2,5-tricarboxylate carboxy-lyase (rxn02884_c0), EC 4.1.1.68
   H+ + 5-Carboxy-2-oxohept-3-enedioate -> CO2 + 2-Oxohept-3-enedioate  (cytosol)
   Genes: PVU68022.1
2. 5-Oxopent-3-ene-1,2,5-tricarboxylate carboxy-lyase (rxn03041_c0), EC 4.1.1.68
   H+ + 5-Carboxy-2-oxohept-3-enedioate -> CO2 + 2-Hydroxyhepta-2,4-dienedioate  (cytosol)
   Genes: PVU68022.1

polyhydroxybutanoate biosynthesis
1. (S)-3-Hydroxybutanoyl-CoA:NADP+ oxidoreductase (rxn03861_c0), EC 1.1.1.157
   2 H+ + NADPH + Acetoacetyl-CoA -> NADP + 3-Hydroxybutanoyl-CoA  (cytosol)
   Genes: PVU68206.1

4-oxopentanoate degradation
1. (S)-3-Hydroxybutanoyl-CoA:NADP+ oxidoreductase (rxn03861_c0), EC 1.1.1.157
   2 H+ + NADPH + Acetoacetyl-CoA -> NADP + 3-Hydroxybutanoyl-CoA  (cytosol)
   Genes: PVU68206.1

methylerythritol phosphate pathway I
1. 1-Deoxy-D-xylulose-5-phosphate isomeroreductase (rxn03958_c0), EC 1.1.1.267
   NADP + 2-C-methyl-D-erythritol4-phosphate <-> H+ + NADPH + 1-deoxy-D-xylulose5-phosphate  (cytosol)
   Genes: PVU68178.1

methylerythritol phosphate pathway II
1. 1-Deoxy-D-xylulose-5-phosphate isomeroreductase (rxn03958_c0), EC 1.1.1.267
   NADP + 2-C-methyl-D-erythritol4-phosphate <-> H+ + NADPH + 1-deoxy-D-xylulose5-phosphate  (cytosol)
   Genes: PVU68178.1

arsenate detoxification I
1. phosphate-transporting ATPase (rxn05145_c0), EC 3.6.3.27, 3.A.1.7.-, 7.3.2.1
   H2O [cytosol] + ATP [cytosol] + Phosphate [extracellular space] -> H+ [cytosol] + 2 Phosphate [cytosol] + ADP [cytosol]
   Genes: PVU68111.1 or PVU68005.1
2. ATP phosphohydrolase (ferric-ion-transporting) (rxn05195_c0), EC 3.6.3.30, 7.2.2.e
   H2O [cytosol] + ATP [cytosol] + fe3 [extracellular space] -> H+ [cytosol] + Phosphate [cytosol] + ADP [cytosol] + fe3 [cytosol]
   Genes: PVU67997.1 or PVU68116.1

PI-ABC-TRANS
1. phosphate-transporting ATPase (rxn05145_c0), EC 3.6.3.27, 3.A.1.7.-, 7.3.2.1
   H2O [cytosol] + ATP [cytosol] + Phosphate [extracellular space] -> H+ [cytosol] + 2 Phosphate [cytosol] + ADP [cytosol]
   Genes: PVU68111.1 or PVU68005.1

arsenate detoxification III (mycothiol)
1. ATP phosphohydrolase (ferric-ion-transporting) (rxn05195_c0), EC 3.6.3.30, 7.2.2.e
   H2O [cytosol] + ATP [cytosol] + fe3 [extracellular space] -> H+ [cytosol] + Phosphate [cytosol] + ADP [cytosol] + fe3 [cytosol]
   Genes: PVU67997.1 or PVU68116.1

arsenate detoxification II
1. ATP phosphohydrolase (ferric-ion-transporting) (rxn05195_c0), EC 3.6.3.30, 7.2.2.e
   H2O [cytosol] + ATP [cytosol] + fe3 [extracellular space] -> H+ [cytosol] + Phosphate [cytosol] + ADP [cytosol] + fe3 [cytosol]
   Genes: PVU67997.1 or PVU68116.1

roxarsone degradation I
1. ATP phosphohydrolase (ferric-ion-transporting) (rxn05195_c0), EC 3.6.3.30, 7.2.2.e
   H2O [cytosol] + ATP [cytosol] + fe3 [extracellular space] -> H+ [cytosol] + Phosphate [cytosol] + ADP [cytosol] + fe3 [cytosol]
   Genes: PVU67997.1 or PVU68116.1

IMPSYN-HIGH-HCO3
1. NCAIR synthetase and NCAIR mutase (rxn05229_c0), EC 6.3.4.18
   ATP + H2CO3 + AIR -> H+ + Phosphate + ADP + 5'-Phosphoribosyl-4-carboxy-5-aminoimidazole  (cytosol)
   Genes: PVU68178.1 or PVU68255.1

L-selenocysteine biosynthesis I (bacteria)
1. L-Serine:tRNA(Ser) ligase (AMP-forming) (rxn06446_c0), EC 6.1.1.11
   ATP + L-Serine + tRNA(Ser) <-> 2 H+ + PPi + AMP + L-Seryl-tRNA(Ser)  (cytosol)
   Genes: PVU68158.1

L-selenocysteine biosynthesis II (archaea and eukaryotes)
1. L-Serine:tRNA(Ser) ligase (AMP-forming) (rxn06446_c0), EC 6.1.1.11
   ATP + L-Serine + tRNA(Ser) <-> 2 H+ + PPi + AMP + L-Seryl-tRNA(Ser)  (cytosol)
   Genes: PVU68158.1

tRNA charging
1. L-Serine:tRNA(Ser) ligase (AMP-forming) (rxn06446_c0), EC 6.1.1.11
   ATP + L-Serine + tRNA(Ser) <-> 2 H+ + PPi + AMP + L-Seryl-tRNA(Ser)  (cytosol)
   Genes: PVU68158.1

4-toluenecarboxylate degradation
1. 1-hydroxyphenazine synthase (rxn13787_c0), EC 4.1.3.34
   O2 + H+ + NADH + phenazine-1-carboxylic acid <-> H2O + NAD + CO2 + 1-hydroxyphenazine  (cytosol)
   Genes: PVU68117.1 or PVU68138.1

L-carnitine degradation I
1. 1-hydroxyphenazine synthase (rxn13787_c0), EC 4.1.3.34
   O2 + H+ + NADH + phenazine-1-carboxylic acid <-> H2O + NAD + CO2 + 1-hydroxyphenazine  (cytosol)
   Genes: PVU68117.1 or PVU68138.1

citrate lyase activation
1. 1-hydroxyphenazine synthase (rxn13787_c0), EC 4.1.3.34
   O2 + H+ + NADH + phenazine-1-carboxylic acid <-> H2O + NAD + CO2 + 1-hydroxyphenazine  (cytosol)
   Genes: PVU68117.1 or PVU68138.1

uracil degradation III
1. 3-hydroxypropionate:NADP+ oxidoreductase (rxn16149_c0), EC 1.1.1.298
   H+ + NADPH + 3-Oxopropanoate -> NADP + Hydracrylic acid  (cytosol)
   Genes: PVU68206.1

PWY-8120
1. 3-hydroxypropionate:NADP+ oxidoreductase (rxn16149_c0), EC 1.1.1.298
   H+ + NADPH + 3-Oxopropanoate -> NADP + Hydracrylic acid  (cytosol)
   Genes: PVU68206.1